Pathway: Pyrimidine metabolism - Bacillus velezensis SQR9
KEGG pathway bamy00240
Organism: Bacillus velezensis SQR9 (Prokaryotes > Bacteria > Bacilli > Bacillus)
The steps and any description are KEGG's general ones. This genome's genes are matched to them by orthology.
Class: Metabolism > Nucleotide metabolism

## Pyrimidine deoxyribonucleotide biosynthesis, UDP => dTTP (module M00938, complete in this genome)
1. UDP => dUDP. dUDP + Thioredoxin disulfide + H2O <=> Thioredoxin + UDP (R02018, EC 1.17.4.1). Catalysed by ribonucleoside-diphosphate reductase alpha chain: nrdE (V529_16820), nrdA (V529_20190), V529_20210; ribonucleoside-diphosphate reductase beta chain: nrdF (V529_16830), nrdF (V529_20170).
2. dUDP <=> dUTP. ATP + dUDP <=> ADP + dUTP (R02331, EC 2.7.4.6). Catalysed by nucleoside-diphosphate kinase: ndk (V529_23570).
3. dUTP => dUMP. dUTP + H2O <=> dUMP + Diphosphate (R02100, EC 3.6.1.23). Catalysed by dUTP diphosphatase: yncF (V529_17270), dut (V529_20110).
4. dUMP => dTMP. dUMP + 5,10-Methylenetetrahydrofolate <=> Dihydrofolate + dTMP (R02101, EC 2.1.1.45). Catalysed by thymidylate synthase: thyA (V529_20040), thyA (V529_22020).
5. dTMP => dTDP. ATP + dTMP <=> ADP + dTDP (R02094, EC 2.7.4.9). Catalysed by dTMP kinase: tmk (V529_00290).
6. dTDP <=> dTTP. ATP + dTDP <=> ADP + dTTP (R02093, EC 2.7.4.6). Catalysed by nucleoside-diphosphate kinase: ndk.

## Pyrimidine ribonucleotide biosynthesis, UMP => UDP/UTP,CDP/CTP (module M00052, complete in this genome)
1. UMP <=> UDP. ATP + UMP <=> ADP + UDP (R00158, EC 2.7.4.22). Catalysed by uridylate kinase: pyrH (V529_15920).
2. UDP <=> UTP. ATP + UDP <=> ADP + UTP (R00156, EC 2.7.4.6). Catalysed by nucleoside-diphosphate kinase: ndk.
3. UTP => CTP. ATP + UTP + Ammonia <=> ADP + Orthophosphate + CTP (R00571, EC 6.3.4.2). Catalysed by CTP synthase: pyrG (V529_37000). Alternatively: ATP + UTP + L-Glutamine + H2O <=> ADP + Orthophosphate + CTP + L-Glutamate (R00573, EC 6.3.4.2). Catalysed by CTP synthase: pyrG.
4. CTP <=> CDP. ATP + CDP <=> ADP + CTP (R00570, EC 2.7.4.6). Catalysed by nucleoside-diphosphate kinase: ndk.

## Deoxyribonucleotide biosynthesis, ADP/GDP/CDP/UDP => dATP/dGTP/dCTP/dUTP (module M00053, complete in this genome)
1. ADP => dADP. dADP + Thioredoxin disulfide + H2O <=> Thioredoxin + ADP (R02017, EC 1.17.4.1). Catalysed by ribonucleoside-diphosphate reductase alpha chain: nrdE, nrdA, V529_20210; ribonucleoside-diphosphate reductase beta chain: nrdF.
2. dADP => dATP. ATP + dADP <=> ADP + dATP (R01137, EC 2.7.4.6). Catalysed by nucleoside-diphosphate kinase: ndk.
3. New starting compound: GDP => dGDP. dGDP + Thioredoxin disulfide + H2O <=> GDP + Thioredoxin (R02019, EC 1.17.4.1). Catalysed by ribonucleoside-diphosphate reductase alpha chain: nrdE, nrdA, V529_20210; ribonucleoside-diphosphate reductase beta chain: nrdF.
4. dGDP => dGTP. ATP + dGDP <=> ADP + dGTP (R01857, EC 2.7.4.6). Catalysed by nucleoside-diphosphate kinase: ndk.
5. New starting compound: CDP => dCDP. dCDP + Thioredoxin disulfide + H2O <=> Thioredoxin + CDP (R02024, EC 1.17.4.1). Catalysed by ribonucleoside-diphosphate reductase alpha chain: nrdE, nrdA, V529_20210; ribonucleoside-diphosphate reductase beta chain: nrdF.
6. dCDP <=> dCTP. ATP + dCDP <=> ADP + dCTP (R02326, EC 2.7.4.6). Catalysed by nucleoside-diphosphate kinase: ndk.
7. New starting compound: UDP => dUDP. Reaction R02018 (nrdE, nrdA, V529_20210, nrdF), as in step 1 of module M00938.
8. dUDP <=> dUTP. Reaction R02331 (ndk), as in step 2 of module M00938.

## De novo pyrimidine biosynthesis, glutamine (+ PRPP) => UMP (module M00051, partly present)
1. L-Glutamine => Carbamoyl phosphate. 2 ATP + L-Glutamine + HCO3- + H2O <=> 2 ADP + Orthophosphate + L-Glutamate + Carbamoyl phosphate (R00575, EC 6.3.5.5). Catalysed by carbamoyl-phosphate synthase large subunit: carB (V529_10710), carB (V529_14900); carbamoyl-phosphate synthase small subunit: carA (V529_10700), pyrAA (V529_14890).
2. Carbamoyl phosphate => N-Carbamoyl-L-aspartate. Carbamoyl phosphate + L-Aspartate <=> Orthophosphate + N-Carbamoyl-L-aspartate (R01397, EC 2.1.3.2). Catalysed by aspartate carbamoyltransferase catalytic subunit: pyrB (V529_14870).
3. N-Carbamoyl-L-aspartate <=> (S)-Dihydroorotate. (S)-Dihydroorotate + H2O <=> N-Carbamoyl-L-aspartate (R01993, EC 3.5.2.3). Catalysed by dihydroorotase: pyrC (V529_14880).
4. (S)-Dihydroorotate <=> Orotate. (S)-Dihydroorotate + NAD+ <=> Orotate + H+ + NADH (R01869, EC 1.3.1.14). Catalysed by dihydroorotate dehydrogenase electron transfer subunit: pyrK (V529_14910); dihydroorotate dehydrogenase (NAD+) catalytic subunit: pyrD (V529_14920).
5. Orotate + 5-Phospho-alpha-D-ribose 1-diphosphate <=> Orotidine 5'-phosphate. Orotidine 5'-phosphate + Diphosphate <=> Orotate + 5-Phospho-alpha-D-ribose 1-diphosphate (R01870, EC 2.4.2.10). Catalysed by orotate phosphoribosyltransferase: pyrE (V529_14940).
6. Orotidine 5'-phosphate => UMP. Orotidine 5'-phosphate <=> UMP + CO2 (R00965, EC 4.1.1.23). Catalysed by orotidine-5'-phosphate decarboxylase: pyrF (V529_14930).

## Further reactions
* Uracil => UMP. UMP + Diphosphate <=> Uracil + 5-Phospho-alpha-D-ribose 1-diphosphate (R00966, EC 2.4.2.9). Catalysed by uracil phosphoribosyltransferase: upp (V529_36750); pyrimidine operon attenuation protein / uracil phosphoribosyltransferase: pyrR (V529_14850).
* UMP => Uridine. UMP + H2O <=> Uridine + Orthophosphate (R00963, EC 3.1.3.5). Catalysed by 5'-nucleotidase: yhcR (V529_08800); 2',3'-cyclic-nucleotide 2'-phosphodiesterase / 3'-nucleotidase / 5'-nucleotidase: yfkN (V529_07420).
* Uridine => UMP. ATP + Uridine <=> ADP + UMP (R00964, EC 2.7.1.48). Catalysed by uridine kinase: udk (V529_27270).
* Uridine => UMP. UTP + Uridine <=> UDP + UMP (R00967). Catalysed by uridine kinase: udk.
* Uridine => UMP. GTP + Uridine <=> GDP + UMP (R00968, EC 2.7.1.48). Catalysed by uridine kinase: udk.
* Uridine => UMP. ITP + Uridine <=> IDP + UMP (R00970). Catalysed by uridine kinase: udk.
* Uridine <=> Uracil. Uridine + Orthophosphate <=> Uracil + alpha-D-Ribose 1-phosphate (R01876, EC 2.4.2.2). Catalysed by pyrimidine-nucleoside phosphorylase: pdp (V529_39190).
* Uridine => UMP. dGTP + Uridine <=> dGDP + UMP (R01880). Catalysed by uridine kinase: udk.
* Uridine => UMP. dTTP + Uridine <=> dTDP + UMP (R02097). Catalysed by uridine kinase: udk.
* Uridine => UMP. dCTP + Uridine <=> dCDP + UMP (R02327). Catalysed by uridine kinase: udk.
* Uridine => UMP. dUTP + Uridine <=> dUDP + UMP (R02332). Catalysed by uridine kinase: udk.
* dUMP => dUDP. ATP + dUMP <=> ADP + dUDP (R02098, EC 2.7.4.9). Catalysed by dTMP kinase: tmk.
* dUMP => Deoxyuridine. dUMP + H2O <=> Deoxyuridine + Orthophosphate (R02102, EC 3.1.3.5). Catalysed by 5'-nucleotidase: yhcR; 2',3'-cyclic-nucleotide 2'-phosphodiesterase / 3'-nucleotidase / 5'-nucleotidase: yfkN.
* Deoxyuridine => dUMP. ATP + Deoxyuridine <=> ADP + dUMP (R02099, EC 2.7.1.21). Catalysed by thymidine kinase: tdk (V529_36910).
* Deoxyuridine <=> Uracil. Deoxyuridine + Orthophosphate <=> Uracil + 2-Deoxy-D-ribose 1-phosphate (R02484, EC 2.4.2.2). Catalysed by pyrimidine-nucleoside phosphorylase: pdp.
* dTMP => Thymidine. dTMP + H2O <=> Thymidine + Orthophosphate (R01569, EC 3.1.3.5). Catalysed by 5'-nucleotidase: yhcR; 2',3'-cyclic-nucleotide 2'-phosphodiesterase / 3'-nucleotidase / 5'-nucleotidase: yfkN.
* Thymidine => dTMP. ATP + Thymidine <=> ADP + dTMP (R01567, EC 2.7.1.21). Catalysed by thymidine kinase: tdk.
* Thymidine <=> Thymine + 2-Deoxy-D-ribose 1-phosphate. Thymidine + Orthophosphate <=> Thymine + 2-Deoxy-D-ribose 1-phosphate (R01570, EC 2.4.2.2). Catalysed by pyrimidine-nucleoside phosphorylase: pdp.
* dTTP => dTMP. dTTP + H2O <=> dTMP + Diphosphate (R11323, EC 3.6.1.-). Catalysed by nucleoside triphosphate pyrophosphatase: maf (V529_27970).
* UTP => UMP. UTP + H2O <=> UMP + Diphosphate (R00662, EC 3.6.1.-). Catalysed by nucleoside triphosphate pyrophosphatase: maf.
* CTP => CMP. CTP + H2O <=> CMP + Diphosphate (R00515, EC 3.6.1.-). Catalysed by nucleoside triphosphate pyrophosphatase: maf.
* Cytosine <=> Cytidine. Cytidine + Orthophosphate <=> Cytosine + alpha-D-Ribose 1-phosphate (R02296, EC 2.4.2.2). Catalysed by pyrimidine-nucleoside phosphorylase: pdp.
* Cytidine => CMP. ATP + Cytidine <=> ADP + CMP (R00513, EC 2.7.1.48). Catalysed by uridine kinase: udk.
* CMP => Cytidine. CMP + H2O <=> Cytidine + Orthophosphate (R00511, EC 3.1.3.5). Catalysed by 5'-nucleotidase: yhcR; 2',3'-cyclic-nucleotide 2'-phosphodiesterase / 3'-nucleotidase / 5'-nucleotidase: yfkN.
* Cytidine => CMP. UTP + Cytidine <=> UDP + CMP (R00516). Catalysed by uridine kinase: udk.
* CMP <=> CDP. ATP + CMP <=> ADP + CDP (R00512, EC 2.7.4.25). Catalysed by CMP/dCMP kinase: cmk (V529_23740).
* dCMP => dUMP. dCMP + H2O <=> dUMP + Ammonia (R01663, EC 3.5.4.12). Catalysed by dCMP deaminase: comEB (V529_26630).
* dCMP => Deoxycytidine. dCMP + H2O <=> Deoxycytidine + Orthophosphate (R01664, EC 3.1.3.5). Catalysed by 5'-nucleotidase: yhcR; 2',3'-cyclic-nucleotide 2'-phosphodiesterase / 3'-nucleotidase / 5'-nucleotidase: yfkN.
* Deoxycytidine => dCMP. ATP + Deoxycytidine <=> ADP + dCMP (R01666, EC 2.7.1.74). Catalysed by deoxyadenosine/deoxycytidine kinase: dcK (V529_00150).
* dCMP <=> dCDP. ATP + dCMP <=> ADP + dCDP (R01665, EC 2.7.4.25). Catalysed by CMP/dCMP kinase: cmk.
* 2'-Deoxy-5-hydroxymethylcytidine-5'-diphosphate => 2'-Deoxy-5-hydroxymethylcytidine-5'-triphosphate. 2'-Deoxy-5-hydroxymethylcytidine-5'-diphosphate + ATP <=> 2'-Deoxy-5-hydroxymethylcytidine-5'-triphosphate + ADP (R00139, EC 2.7.4.6). Catalysed by nucleoside-diphosphate kinase: ndk.
* Deoxycytidine => Deoxyuridine. Deoxycytidine + H2O <=> Deoxyuridine + Ammonia (R02485, EC 3.5.4.5). Catalysed by cytidine deaminase: cdd (V529_26340).
* Cytidine => CMP. GTP + Cytidine <=> GDP + CMP (R00517, EC 2.7.1.48). Catalysed by uridine kinase: udk.
* Cytidine => CMP. dATP + Cytidine <=> dADP + CMP (R01548). Catalysed by uridine kinase: udk.
* Cytidine => Uridine. Cytidine + H2O <=> Uridine + Ammonia (R01878, EC 3.5.4.5). Catalysed by cytidine deaminase: cdd.
* Cytidine => CMP. dGTP + Cytidine <=> dGDP + CMP (R02091). Catalysed by uridine kinase: udk.
* Cytidine => CMP. dCTP + Cytidine <=> dCDP + CMP (R02371). Catalysed by uridine kinase: udk.
* Cytidine => CMP. dUTP + Cytidine <=> dUDP + CMP (R02372). Catalysed by uridine kinase: udk.
* 2',3'-Cyclic UMP => 3'-UMP. 2',3'-Cyclic UMP + H2O <=> 3'-UMP (R03538, EC 3.1.4.16). Catalysed by 2',3'-cyclic-nucleotide 2'-phosphodiesterase / 3'-nucleotidase / 5'-nucleotidase: yfkN; 2',3'-cyclic-nucleotide 2'-phosphodiesterase: V529_16400.
* 3'-UMP => Uridine. 3'-UMP + H2O <=> Uridine + Orthophosphate (R01877, EC 3.1.3.6). Catalysed by 2',3'-cyclic-nucleotide 2'-phosphodiesterase / 3'-nucleotidase / 5'-nucleotidase: yfkN.
* 2',3'-Cyclic CMP => 3'-CMP. 2',3'-Cyclic CMP + H2O <=> 3'-CMP (R03929, EC 3.1.4.16). Catalysed by 2',3'-cyclic-nucleotide 2'-phosphodiesterase / 3'-nucleotidase / 5'-nucleotidase: yfkN; 2',3'-cyclic-nucleotide 2'-phosphodiesterase: V529_16400.
* 3'-CMP => Cytidine. 3'-CMP + H2O <=> Cytidine + Orthophosphate (R02370, EC 3.1.3.6). Catalysed by 2',3'-cyclic-nucleotide 2'-phosphodiesterase / 3'-nucleotidase / 5'-nucleotidase: yfkN.

## Modules complete in this genome
* Pyrimidine ribonucleotide biosynthesis, UMP => UDP/UTP,CDP/CTP (M00052)
* Deoxyribonucleotide biosynthesis, ADP/GDP/CDP/UDP => dATP/dGTP/dCTP/dUTP (M00053)
* Pyrimidine deoxyribonucleotide biosynthesis, UDP => dTTP (M00938)
